C_symbiosum (DriesClose/Validation-PaRMMoSaHN): UDP-N-acetylmuramoyl-pentapeptide biosynthesis I (meso-diaminopimelate containing)
Organism: an organism or community that the file does not name
10 reactions and 9 genes.

- L-Glutamate <=> D-Glutamate in the cytosol. glutamate racemase (EC 5.1.1.3), encoded by NOEMGP_17060.
- ATP + D-Glutamate + UDP-N-acetylmuramoyl-L-alanine => Phosphate + H+ + ADP + UDP-N-acetylmuramoyl-L-alanyl-D-glutamate in the cytosol. UDP-N-acetylmuramoyl-L-alanine:D-glutamate ligase(ADP-forming) (EC 6.3.2.9), encoded by NOEMGP_05085.
- ATP + meso-2,6-Diaminopimelate + UDP-N-acetylmuramoyl-L-alanyl-D-glutamate => Phosphate + H+ + ADP + UDP-N-acetylmuramoyl-L-alanyl-D-gamma-glutamyl-meso-2-6-diaminopimelate in the cytosol. UDP-N-acetylmuramoyl-L-alanyl-D-glutamate:(L)-meso-2,6-diaminoheptanedioate gamma-ligase (ADP-forming) (EC 6.3.2.13), encoded by NOEMGP_01920.
- ATP + Ala-Ala + UDP-N-acetylmuramoyl-L-alanyl-D-gamma-glutamyl-meso-2-6-diaminopimelate => Phosphate + H+ + ADP + UDP-N-acetylmuramoyl-L-alanyl-D-glutamyl-6-carboxy-L-lysyl-D-alanyl- D-alanine in the cytosol. UDP-N-acetylmuramoyl-L-alanyl-D-glutamyl-meso-2,6-diaminoheptanedioate:D-alanyl-D-alanine ligase(ADP-forming) (EC 6.3.2.10), encoded by NOEMGP_01925.
- Phosphoenolpyruvate + UDP-N-acetylglucosamine => Phosphate + UDP-N-acetylglucosamine enolpyruvate in the cytosol. Phosphoenolpyruvate:UDP-N-acetyl-D-glucosamine 1-carboxyvinyl-transferase (EC 2.5.1.7), encoded by NOEMGP_05075 or NOEMGP_15405.
- H+ + NADH + UDP-N-acetylglucosamine enolpyruvate => NAD + UDP-MurNAc in the cytosol. UDP-N-acetylmuramate:NADP+ oxidoreductase (EC 1.3.1.98, 1.1.1.158), encoded by NOEMGP_18610.
- ATP + L-Alanine + UDP-MurNAc => Phosphate + H+ + ADP + UDP-N-acetylmuramoyl-L-alanine in the cytosol. UDP-N-acetylmuramate:L-alanine ligase (ADP-forming) (EC 6.3.2.8), encoded by NOEMGP_12950.
- H+ + NADPH + UDP-N-acetylglucosamine enolpyruvate => NADP + UDP-MurNAc in the cytosol. UDP-N-acetylmuramate:NADP+ oxidoreductase (EC 1.3.1.98, 1.1.1.158), encoded by NOEMGP_18610.
- ATP + 2 D-Alanine => Phosphate + H+ + ADP + Ala-Ala in the cytosol. D-AlanineD-Alanine ligase (ADP-forming) (EC 6.3.2.4), encoded by NOEMGP_17055.
- ATP + Ala-Ala + UDP-N-acetylmuramoyl-L-alanyl-D-glutamyl-L-lysine => Phosphate + H+ + ADP + UDP-N-acetylmuramoyl-L-alanyl-D-glutamyl-L-lysyl-D-alanyl-D-alanine in the cytosol. UDP-N-acetylmuramoyl-L-alanyl-D-glutamyl-L-lysine:alanyl-D-alanine ligase (ADP-forming) (EC 6.3.2.10), encoded by NOEMGP_01925.